One subsystem of Path2Models BMID000000142295, a genome-scale metabolic model of Helicobacter cetorum (strain ATCC BAA-429 / MIT 00-7128): 12 reactions and 7 genes.
The model assigns no subsystems; reactions are grouped by the KEGG pathway of their KEGG reaction, so a group may be only a fragment of its pathway. Arrows are two-way because the pipeline did not curate directions.

- Iminoaspartate + glycerone phosphate <=> 2 H2O + quinolinate(2-) + phosphate in the intracellular. glycerone phosphate:iminosuccinate alkyltransferase (cyclizing) (EC 2.5.1.72), encoded by HCW_00965.
- 2 H(+) + 5-phosphoribosyl diphosphate + quinolinate(2-) <=> diphosphate(3-) + CO(2) + nicotinate beta-D-ribonucleotide in the intracellular. Nicotinate-nucleotide:pyrophosphate phosphoribosyltransferase (carboxylating) (EC 2.4.2.19), encoded by HCW_00960.
- nicotinate beta-D-ribonucleotide + H2O <=> beta-D-ribosylnicotinate + phosphate in the intracellular. Nicotinate D-ribonucleotide phosphohydrolase (EC 3.1.3.5), encoded by HCW_05320.
- H(+) + nicotinate + alpha-D-ribose 1-phosphate(2-) <=> beta-D-ribosylnicotinate + phosphate in the intracellular. Nicotinate D-ribonucleoside:orthophosphate ribosyltransferase (EC 2.4.2.1), encoded by HCW_03995.
- H(+) + nicotinate beta-D-ribonucleotide + ATP <=> diphosphate(3-) + deamido-NAD(2-) in the intracellular. ATP:nicotinamide-nucleotide adenylyltransferase (EC 2.7.7.1, 2.7.7.18), encoded by HCW_00860.
- H(+) + diphosphate(3-) + AMP + NAD(+) <=> NH4(+) + ATP + deamido-NAD(2-) in the intracellular. deamido-NAD+:ammonia ligase (AMP-forming) (EC 6.3.1.5, 6.3.5.1), encoded by HCW_06070.
- H2O + ATP + deamido-NAD(2-) + L-glutamine zwitterion <=> H(+) + diphosphate(3-) + AMP + NAD(+) + L-glutamate in the intracellular. Deamido-NAD+:L-glutamine amido-ligase (AMP-forming) (EC 6.3.1.5, 6.3.5.1), encoded by HCW_06070.
- H(+) + ATP + beta-nicotinamide D-ribonucleotide <=> diphosphate(3-) + NAD(+) in the intracellular. ATP:nicotinamide-nucleotide adenylyltransferase (EC 2.7.7.1, 2.7.7.18), encoded by HCW_00860.
- H(+) + NADP(+) + ADP <=> ATP + NAD(+) in the intracellular. ATP:NAD+ 2'-phosphotransferase (EC 2.7.1.23), encoded by HCW_01060.
- NADPH + NAD(+) <=> NADH(2-) + NADP(+) in the intracellular. NADPH:NAD+ oxidoreductase (EC 1.6.1.1, 1.6.1.2), encoded by HCW_01060.
- H2O + beta-nicotinamide D-ribonucleotide <=> beta-nicotinamide D-riboside + phosphate in the intracellular. Nicotinamide ribonucleotide phosphohydrolase (EC 3.1.3.5), encoded by HCW_05320.
- H(+) + nicotinamide + alpha-D-ribose 1-phosphate(2-) <=> beta-nicotinamide D-riboside + phosphate in the intracellular. N-Ribosylnicotinamide:orthophosphate ribosyltransferase (EC 2.4.2.1), encoded by HCW_03995.

Genes: HCW_00965, HCW_00960, HCW_05320, HCW_03995, HCW_00860, HCW_06070, HCW_01060

Subsystem: Nicotinate and nicotinamide metabolism